Butanoate metabolism in an organism or community that the file does not name
Subsystem of bin_101 (msysbio/microbetag), a genome-scale metabolic model of an organism or community that the file does not name. It holds 5 reactions and 1 gene.
The model file names no subsystems; reactions are grouped by the subsystem or pathway that their identifiers have in BiGG, VMH, KEGG or MetaCyc, so a group may be only a fragment of its pathway.

reaction | equation | compartment | EC | gene rule | PMID
ACTD_1 | Diacetyl + NADH + H+ -> R Acetoin + NAD+ | cytosol | - | c_000000020401_16 | -
ARSR | R Acetoin <-> S-acetoin | cytosol | - | - | -
HCO3 equilibration reaction | CO2 + H2O <-> H+ + Bicarbonate | cytosol | 4.2.1.1 | none (spontaneous) | -
SAOR | Diacetyl + NADH + H+ -> S-acetoin + NAD+ | cytosol | - | c_000000020401_16 | -
VACOAI_2 | 4 H+ + Vinylacetyl-CoA <-> Crotonyl-CoA | cytosol | - | - | -